EMBL GEMs Actinomyces israelii DSM 43320: Starch and sucrose metabolism
Organism: Actinomyces israelii DSM 43320
4 reactions and 5 genes.
The model file names no subsystems; reactions are grouped by the subsystem or pathway that their identifiers have in BiGG, VMH, KEGG or MetaCyc, so a group may be only a fragment of its pathway.

1. Beta-glucosidase (BGLA), EC 3.2.1.74
   H2O + Cellobiose -> 2 D-Glucose  (cytosol)
   Genes: WP_084682642.1

2. Beta-fructofuranosidase (FFSD1r)
   H2O + Alpha,alpha'-Trehalose 6-phosphate -> D-Fructose + D-Glucose 6-phosphate  (cytosol)
   Genes: WP_043564823.1

3. Maltose 6  phosphate glucosidase (MAL6PG), EC 3.2.1.122
   H2O + Maltose 6'-phosphate -> D-Glucose 6-phosphate + D-Glucose  (cytosol)
   Genes: WP_043564823.1

4. Alpha glucosidase (MALT), EC 3.2.1.20
   H2O + Maltose -> 2 D-Glucose  (cytosol)
   Genes: WP_043564285.1 or WP_043564546.1 or WP_084682655.1

Genes: WP_084682642.1, WP_043564823.1, WP_043564285.1, WP_043564546.1, WP_084682655.1